Base excision repair - Metallosphaera sedula Ron 12/II
KEGG pathway mpru03410
Organism: Metallosphaera sedula Ron 12/II (Prokaryotes > Archaea > Thermoproteota > Metallosphaera)
Derived from the reference map by orthology, which does not show that the pathway is active here.
Class: Genetic Information Processing > Replication and repair

Genes
  DFR88_07605: endonuclease III [K10773; EC 3.2.2.-, 4.2.99.18]
  DFR88_06430: DNA polymerase sliding clamp [K04802]
  pcn (DFR88_06970): proliferating cell nuclear antigen (pcna) [K04802]
  DFR88_09250: DNA polymerase sliding clamp [K04802]
  DFR88_05560: flap endonuclease-1 [K04799; EC 3.1.-.-]
  DFR88_05890: ATP-dependent DNA ligase [K10747; EC 6.5.1.1, 6.5.1.6, 6.5.1.7]
  DFR88_02975: uracil-DNA glycosylase [K21929; EC 3.2.2.27]
  DFR88_07805: uracil-DNA glycosylase [K21929; EC 3.2.2.27]
  xth (DFR88_11145): exodeoxyribonuclease III [K01142; EC 3.1.11.2]
  DFR88_02925: endonuclease IV [K01151; EC 3.1.21.2]
